A KEGG organism pathway
Organism: Shigella flexneri 301 (serotype 2a) (Prokaryotes > Bacteria > Enterobacteria > Shigella)
Derived from the reference map by orthology, which does not show that the pathway is active here.

[Reaction sequence 1]
(1) 5-Phospho-alpha-D-ribose 1-diphosphate <=> 1-(5-Phospho-D-ribosyl)-ATP. 1-(5-Phospho-D-ribosyl)-ATP + Diphosphate <=> ATP + 5-Phospho-alpha-D-ribose 1-diphosphate (R01071, EC 2.4.2.17). Catalysed by ATP phosphoribosyltransferase: hisG (SF2081).
(2) 1-(5-Phospho-D-ribosyl)-ATP => Phosphoribosyl-AMP. 1-(5-Phospho-D-ribosyl)-ATP + H2O <=> Phosphoribosyl-AMP + Diphosphate (R04035, EC 3.6.1.31). Catalysed by phosphoribosyl-AMP cyclohydrolase / phosphoribosyl-ATP pyrophosphohydrolase: hisI (SF2088).
(3) Phosphoribosyl-AMP => 5-(5-Phospho-D-ribosylaminoformimino)-1-(5-phosphoribosyl)-imidazole-4-carboxamide. Phosphoribosyl-AMP + H2O <=> 5-(5-Phospho-D-ribosylaminoformimino)-1-(5-phosphoribosyl)-imidazole-4-carboxamide (R04037, EC 3.5.4.19). Catalysed by phosphoribosyl-AMP cyclohydrolase / phosphoribosyl-ATP pyrophosphohydrolase: hisI.
(4) 5-(5-Phospho-D-ribosylaminoformimino)-1-(5-phosphoribosyl)-imidazole-4-carboxamide <=> N-(5'-Phospho-D-1'-ribulosylformimino)-5-amino-1-(5''-phospho-D-ribosyl)-4-imidazolecarboxamide (R04640, EC 5.3.1.16). Catalysed by phosphoribosylformimino-5-aminoimidazole carboxamide ribotide isomerase: hisA (SF2086).
(5) N-(5'-Phospho-D-1'-ribulosylformimino)-5-amino-1-(5''-phospho-D-ribosyl)-4-imidazolecarboxamide => D-erythro-1-(Imidazol-4-yl)glycerol 3-phosphate. N-(5'-Phospho-D-1'-ribulosylformimino)-5-amino-1-(5''-phospho-D-ribosyl)-4-imidazolecarboxamide + L-Glutamine <=> D-erythro-1-(Imidazol-4-yl)glycerol 3-phosphate + 1-(5'-Phosphoribosyl)-5-amino-4-imidazolecarboxamide + L-Glutamate (R04558, EC 4.3.2.10). Catalysed by imidazole glycerol-phosphate synthase subunit HisF: hisF (SF2087); imidazole glycerol-phosphate synthase subunit HisH: hisH (SF2085).
(6) D-erythro-1-(Imidazol-4-yl)glycerol 3-phosphate => 3-(Imidazol-4-yl)-2-oxopropyl phosphate. D-erythro-1-(Imidazol-4-yl)glycerol 3-phosphate <=> 3-(Imidazol-4-yl)-2-oxopropyl phosphate + H2O (R03457, EC 4.2.1.19). Catalysed by imidazoleglycerol-phosphate dehydratase / histidinol-phosphatase: hisB (SF2084).
(7) 3-(Imidazol-4-yl)-2-oxopropyl phosphate <=> L-Histidinol phosphate. L-Histidinol phosphate + 2-Oxoglutarate <=> 3-(Imidazol-4-yl)-2-oxopropyl phosphate + L-Glutamate (R03243, EC 2.6.1.9). Catalysed by histidinol-phosphate aminotransferase: hisC (SF2083).
(8) L-Histidinol phosphate => L-Histidinol. L-Histidinol phosphate + H2O <=> L-Histidinol + Orthophosphate (R03013, EC 3.1.3.15). Catalysed by imidazoleglycerol-phosphate dehydratase / histidinol-phosphatase: hisB.
(9) L-Histidinol => L-Histidinal. L-Histidinol + NAD+ <=> L-Histidinal + NADH + H+ (R03012, EC 1.1.1.23). Catalysed by histidinol dehydrogenase: hisD (SF2082).
(10) L-Histidinal => L-Histidine. L-Histidinal + H2O + NAD+ <=> L-Histidine + NADH + H+ (R01163, EC 1.1.1.23). Catalysed by histidinol dehydrogenase: hisD.

The pathway described above: Histidine metabolism - Shigella flexneri 301 (serotype 2a)
KEGG pathway sfl00340
Class: Metabolism > Amino acid metabolism

[Modules complete in this genome]
Histidine biosynthesis, PRPP => histidine (M00026)
